# De Novo Triacylglycerol Biosynthesis TG(a-21:0/13:0/i-13:0) (SMP0037941, PW038845)

Organism: Homo sapiens
Category: Metabolic

## Steps
1. NADH + Dihydroxyacetone phosphate + Hydrogen Ion => NAD + Glycerol 3-phosphate; catalyst: Glycerol-3-phosphate dehydrogenase [NAD(+)], cytoplasmic (GPD1)
2. Anteisoheneicosanoyl-CoA + Glycerol 3-phosphate => Coenzyme A + LPA(a-21:0/0:0); catalyst: Glycerol-3-phosphate acyltransferase 1, mitochondrial (GPAM)
3. Tridecanoyl-CoA + LPA(a-21:0/0:0) => Coenzyme A + PA(a-21:0/13:0); catalyst: 1-acyl-sn-glycerol-3-phosphate acyltransferase alpha (AGPAT1)
4. PA(a-21:0/13:0) + Water => DG(a-21:0/13:0/0:0) + Phosphate; catalyst: Phosphatidate phosphatase LPIN1 (LPIN1)
5. DG(a-21:0/13:0/0:0) + Isotridecanoyl-CoA => TG(a-21:0/13:0/i-13:0) + Coenzyme A; catalyst: Diacylglycerol O-acyltransferase 1 (DGAT1)

## Linked pathways
Glycolysis via Dihydroxyacetone phosphate

## Proteins
Glycerol-3-phosphate acyltransferase 1, mitochondrial (GPAM, Q9HCL2); Glycerol-3-phosphate dehydrogenase [NAD(+)], cytoplasmic (GPD1, P21695); 1-acyl-sn-glycerol-3-phosphate acyltransferase alpha (AGPAT1, Q99943); Diacylglycerol O-acyltransferase 1 (DGAT1, O75907); Phosphatidate phosphatase LPIN1 (LPIN1, Q14693)

## Metabolites
Anteisoheneicosanoyl-CoA; Coenzyme A; DG(a-21:0/13:0/0:0); Dihydroxyacetone phosphate; Glycerol 3-phosphate; Hydrogen Ion; Isotridecanoyl-CoA; LPA(a-21:0/0:0); NAD; NADH; PA(a-21:0/13:0); Phosphate; TG(a-21:0/13:0/i-13:0); Tridecanoyl-CoA; Water

## Summary
A triglyceride (TG, triacylglycerol, TAG, or triacylglyceride) is an ester derived from glycerol and three fatty acids. Triglycerides are the main constituents of body fat in humans and other animals, as well as vegetable fat. They are also present in the blood to enable the bidirectional transference of adipose fat and blood glucose from the liver, and are a major component of human skin oils. (Wikipedia) De novo biosynthesis of triglycerides is also known as the phosphatidic acid pathway, and it is mainly associated with the liver and adipose tissue. All membrane-localized enzymes are coloured dark green in the image. First, dihydroxyacetone phosphate (or glycerone phosphate) from glycolysis is used by the cytosolic enzyme glycerol-3-phosphate dehydrogenase [NAD(+)] to synthesize sn-glycerol 3-phosphate. Second, the mitochondrial outer membrane enzyme glycerol-3-phosphate acyltransferase esterifies an acyl-group to the sn-1 position of sn-glycerol 3-phosphate to form 1-acyl-sn-glycerol 3-phosphate (lysophosphatidic acid or LPA). The next three steps are localized to the endoplasmic reticulum membrane. The enzyme 1-acyl-sn-glycerol-3-phosphate acyltransferase converts LPA into phosphatidic acid (1,2-diacyl-sn-glycerol 3-phosphate) by esterifying an acyl-group to the sn-2 position of the glycerol backbone. Next, magnesium-dependent phosphatidate phosphatase catalyzes the conversion of phosphatidic acid into diacylglycerol. Last, the enzyme diacylglycerol O-acyltransferase synthesizes triacylglycerol from diacylglycerol and a fatty acyl-CoA.

## References
PMID 18238778, PMID 21873652, PMID 16214399, PMID 8944226, PMID 24549054, PMID 7772607, PMID 14702039, PMID 17974005